One subsystem of KBase model GCF_001687565.2, a genome-scale metabolic model of Planococcus antarcticus DSM 14505: 5 reactions and 8 genes.
The model file names no subsystems; reactions are grouped by the subsystem or pathway that their identifiers have in BiGG, VMH, KEGG or MetaCyc, so a group may be only a fragment of its pathway.

- H2O + NAD + D-Erythrose4-phosphate -> NADH + 2 H+ + 4-Phosphoerythronate in the cytosol. D-erythrose 4-phosphate:NAD+ oxidoreductase (EC 1.2.1.72), encoded by BBH88_RS07180 and BBH88_RS05955.
- H2O + O2 + Pyridoxamine phosphate -> NH3 + Pyridoxal phosphate + H2O2 in the cytosol. Pyridoxamine-5'-phosphate:oxygen oxidoreductase (deaminating) (EC 1.4.3.5), encoded by BBH88_RS06870 and BBH88_RS04200.
- H2O + 4-(Phosphonooxy)-threonine -> Phosphate + 4-Hydroxy-L-threonine in the cytosol. O-Phospho-4-hydroxy-L-threonine phospho-lyase (adding water) (EC 4.2.3.1), encoded by BBH88_RS03200 and BBH88_RS13310.
- L-Glutamine + Glyceraldehyde3-phosphate + D-Ribulose5-phosphate -> 3 H2O + Phosphate + Pyridoxal phosphate + L-Glutamate + H+ in the cytosol. Pyridoxal 5-phosphate synthase, encoded by BBH88_RS00075 or BBH88_RS00070.
- O2 + Pyridoxine phosphate -> Pyridoxal phosphate + H2O2 in the cytosol. Pyridoxine 5-phosphate:oxygen oxidoreductase (deaminating) (EC 1.4.3.5), encoded by BBH88_RS06870 and BBH88_RS04200.

Subsystem: Vitamin B6 metabolism